Cardiolipin Biosynthesis CL(16:0/18:4(6Z,9Z,12Z,15Z)/22:6(4Z,7Z,10Z,13Z,16Z,19Z)/18:4(6Z,9Z,12Z,15Z)) (SMP0243828)

Organism: Homo sapiens
Category: Metabolite Pathway / Metabolic

Summary:
Cardiolipin (CL) is an important component of the inner mitochondrial membrane where it constitutes about 20% of the total lipid composition. It is essential for the optimal function of numerous enzymes that are involved in mitochondrial energy metabolism (Wikipedia). Cardiolipin biosynthesis occurs mainly in the mitochondria, but there also exists an alternative synthesis route for CDP-diacylglycerol that takes place in the endoplasmic reticulum. This second route may supplement this pathway. All membrane-localized enzymes are coloured dark green in the image. First, dihydroxyacetone phosphate (or glycerone phosphate) from glycolysis is used by the cytosolic enzyme glycerol-3-phosphate dehydrogenase [NAD(+)] to synthesize sn-glycerol 3-phosphate. Second, the mitochondrial outer membrane enzyme glycerol-3-phosphate acyltransferase esterifies an acyl-group to the sn-1 position of sn-glycerol 3-phosphate to form 1-acyl-sn-glycerol 3-phosphate (lysophosphatidic acid or LPA). Third, the enzyme 1-acyl-sn-glycerol-3-phosphate acyltransferase converts LPA into phosphatidic acid (PA or 1,2-diacyl-sn-glycerol 3-phosphate) by esterifying an acyl-group to the sn-2 position of the glycerol backbone. PA is then transferred to the inner mitochondrial membrane to continue cardiolipin synthesis. Fourth, magnesium-dependent phosphatidate cytidylyltransferase catalyzes the conversion of PA into CDP-diacylglycerol. Fifth, CDP-diacylglycerol--glycerol-3-phosphate 3-phosphatidyltransferase synthesizes phosphatidylglycerophosphate (PGP). Sixth, phosphatidylglycerophosphatase and protein-tyrosine phosphatase dephosphorylates PGP to form phosphatidylglycerol (PG). Last, cardiolipin synthase catalyzes the synthesis of cardiolipin by transferring a phosphatidyl group from a second CDP-diacylglycerol to PG. It requires a divalent metal cation cofactor.

Proteins:
Glycerol-3-phosphate dehydrogenase [NAD(+)], cytoplasmic (GPD1, P21695); 1-Acyl-sn-glycerol-3-phosphate acyltransferase epsilon (AGPAT5, Q9NUQ2); Phosphatidate cytidylyltransferase 2 (CDS2, O95674); CDP-diacylglycerol--glycerol-3-phosphate 3-phosphatidyltransferase, mitochondrial (PGS1, Q32NB8); Phosphatidylglycerophosphatase and protein-tyrosine phosphatase 1 (PTPMT1, Q8WUK0); Cardiolipin synthase (CRLS1, Q9UJA2); Glycerol-3-phosphate acyltransferase

Genes in the diagram:
GPAM

Metabolites:
Coenzyme A; Cytidine monophosphate; Cytidine triphosphate; Dihydroxyacetone phosphate; Glycerol 3-phosphate; Hydrogen Ion; LysoPA(16:0/0:0); NAD; NADH; PA(16:0/18:4(6Z,9Z,12Z,15Z)); PG(16:0/16:0); Phosphate; Pyrophosphate; Stearidonoyl-CoA; Water

Reactions among these elements:
1. Dihydroxyacetone phosphate + NADH => Glycerol 3-phosphate + NAD; catalyst: Glycerol-3-phosphate dehydrogenase [NAD(+)], cytoplasmic (GPD1)
2. LysoPA(16:0/0:0) + Stearidonoyl-CoA => Coenzyme A + PA(16:0/18:4(6Z,9Z,12Z,15Z)); catalyst: 1-Acyl-sn-glycerol-3-phosphate acyltransferase epsilon

References:
PMID 16678169, PMID 21173190, PMID 22409430, PMID 18238778, PMID 16460752, PMID 24549054, PMID 7772607, PMID 14702039, PMID 17974005